One subsystem of Clostridium_difficile_BI1_SEED_model (emmamglass/reconstructor), a genome-scale metabolic model of Clostridioides difficile BI1: 3 reactions and 3 genes.
The model file names no subsystems; reactions are grouped by the subsystem or pathway that their identifiers have in BiGG, VMH, KEGG or MetaCyc, so a group may be only a fragment of its pathway.

1. ammonium-hydroxide:NADP+ oxidoreductase, EC 1.6.6.-, 1.7.1.15, 1.7.1.4
   3 NADH + 5 H+ + Nitrite → 2 H2O + 3 NAD + NH3  (cytosol_0)
   Genes: fig|699034.5.peg.197 or fig|699034.5.peg.198

2. ammonia NAD plus oxidoreductase, EC 1.7.1.10, 1.7.99.1
   H2O + NAD + NH3 ⇌ NADH + 2 H+ + Hydroxylamine  (cytosol_0)
   Genes: fig|699034.5.peg.2171

3. Nitrite reductase NADPH, EC 1.7.1.4
   3 NADPH + 5 H+ + Nitrite → 2 H2O + 3 NADP + NH3  (cytosol_0)
   Genes: fig|699034.5.peg.197 or fig|699034.5.peg.198

Genes: fig|699034.5.peg.197, fig|699034.5.peg.198, fig|699034.5.peg.2171

Subsystem: Nitrogen metabolism